One subsystem of Path2Models BMID000000140581, a genome-scale metabolic model of Rhodopseudomonas palustris (strain BisB18): 1 reaction and 4 genes.
The model assigns no subsystems; reactions are grouped by the KEGG pathway of their KEGG reaction, so a group may be only a fragment of its pathway. Arrows are two-way because the pipeline did not curate directions.

- indole + D-glyceraldehyde 3-phosphate <-> (1S,2R)-1-C-(indol-3-yl)glycerol 3-phosphate(2-) in the intracellular. (1S,2R)-1-C-(indol-3-yl)glycerol 3-phosphate D-glyceraldehyde-3-phosphate-lyase (EC 4.1.2.8, 4.2.1.20), encoded by RPC_0391 or MetaCyc_GH3E_396_MONOMER or MetaCyc_GH3E_397_MONOMER or MetaCyc_GH3E_709_MONOMER.

Subsystem: Benzoxazinoid biosynthesis